Lactobacillus crispatus strain UMNLC16 (Tjmoutinho/Lactobacillus): genome-scale metabolic model of Lactobacillus crispatus
File 47770.81.xml in the GitHub repository Tjmoutinho/Lactobacillus.

The model has 906 reactions, 974 metabolites and 423 genes. Metabolites by compartment: cytosol 885, extracellular 89.
The model file names no subsystems; reactions are grouped by the subsystem or pathway that their identifiers have in BiGG, VMH, KEGG or MetaCyc, so a group may be only a fragment of its pathway.

Subsystems (reactions, genes):
- Reactions with no subsystem: 251, 181
- Transport: 95, 65
- Exchange and demand reactions: 90, 0
- Purine metabolism: 37, 28
- Pyrimidine metabolism: 36, 34
- Porphyrin and chlorophyll metabolism: 24, 1
- Glycolysis / Gluconeogenesis: 17, 22
- Glycine, serine and threonine metabolism: 17, 16
- Pentose phosphate pathway: 16, 15
- Galactose metabolism: 12, 10
- Arginine and proline metabolism: 12, 10
- Amino sugar and nucleotide sugar metabolism: 12, 9
- Starch and sucrose metabolism: 11, 10
- Pantothenate and CoA biosynthesis: 9, 4
- Alanine, aspartate and glutamate metabolism: 9, 8
- Pyruvate metabolism: 9, 9
- Terpenoid backbone biosynthesis: 9, 8
- Riboflavin metabolism: 8, 5
- Glycerophospholipid metabolism: 8, 9
- One carbon pool by folate: 8, 5
- Nicotinate and nicotinamide metabolism: 8, 7
- Peptidoglycan biosynthesis: 7, 5
- Lysine biosynthesis: 7, 4
- Pentose and glucuronate interconversions: 7, 8
- Naphthalene degradation: 7, 2
- Ubiquinone and other terpenoid-quinone biosynthesis: 7, 1
- Propanoate metabolism: 6, 9
- Primary bile acid biosynthesis: 6, 2
- Vitamin B6 metabolism: 6, 4
- Fatty acid elongation: 6, 1
- Fructose and mannose metabolism: 6, 6
- Anthocyanin biosynthesis: 6, 1
- Thiamine metabolism: 6, 6
- Tryptophan metabolism: 5, 2
- Cysteine and methionine metabolism: 5, 6
- Sphingolipid metabolism: 4, 5
- Atrazine degradation: 4, 3
- Retinol metabolism: 4, 2
- Histidine metabolism: 4, 4
- Glyoxylate and dicarboxylate metabolism: 4, 3
- Tyrosine metabolism: 4, 3
- Taurine and hypotaurine metabolism: 3, 5
- Geraniol degradation: 3, 1
- Chloroalkane and chloroalkene degradation: 3, 2
- Drug metabolism - cytochrome P450: 3, 1
- Glutathione metabolism: 3, 3
- Valine, leucine and isoleucine degradation: 3, 1
- D-Glutamine and D-glutamate metabolism: 3, 3
- Limonene and pinene degradation: 2, 1
- Methane metabolism: 2, 4
- Phenylalanine metabolism: 2, 2
- Fatty Acid Degradation: 2, 2
- Steroid biosynthesis: 2, 1
- Carbon fixation in photosynthetic organisms: 2, 2
- Ether lipid metabolism: 2, 1
- Polycyclic aromatic hydrocarbon degradation: 2, 1
- D-Alanine metabolism: 2, 2
- Carotenoid biosynthesis: 2, 2
- Glycerolipid metabolism: 2, 2
- Glycosphingolipid biosynthesis - ganglio series: 2, 3
- Benzoate degradation: 2, 1
- Folate biosynthesis: 2, 1
- Fatty acid biosynthesis: 2, 0
- superpathway of chorismate metabolism: 2, 0
- S-adenosyl-L-methionine cycle I: 1, 1
- (aminomethyl)phosphonate degradation: 1, 1
- beta-Alanine metabolism: 1, 1
- Phosphonate and phosphinate metabolism: 1, 1
- pyruvate fermentation to opines: 1, 1
- L-proline biosynthesis II (from arginine): 1, 1
- poly(ribitol phosphate) wall teichoic acid biosynthesis I (B. subtilis): 1, 1
- fructan biosynthesis: 1, 1
- glycerol degradation I: 1, 2
- citrate lyase activation: 1, 1
- Clavulanic acid biosynthesis: 1, 1
- Synthesis and degradation of ketone bodies: 1, 1
- succinoglycan biosynthesis: 1, 1
- Lysine degradation: 1, 0
- Flavone and flavonol biosynthesis: 1, 1
- Butanoate metabolism: 1, 1
- Streptomycin biosynthesis: 1, 2
- rubber biosynthesis: 1, 1
- Nitrogen metabolism: 1, 1
- sophoraflavanone G biosynthesis: 1, 1
- glycerol degradation V: 1, 4
- heterolactic fermentation: 1, 1
- ATP biosynthesis: 1, 5
- Citrate cycle (TCA cycle): 1, 1
- Lipopolysaccharide biosynthesis: 1, 1
- superpathway of methylglyoxal degradation: 1, 1
- aerobic respiration I (cytochrome c): 1, 1
- dibenzothiophene desulfurization: 1, 1
- lactose degradation II: 1, 2
- Cyanoamino acid metabolism: 1, 1
- Metabolism of xenobiotics by cytochrome P450: 1, 1
- Ascorbate and aldarate metabolism: 1, 1
- L-methionine salvage from L-homocysteine: 1, 1
- vicianin bioactivation: 1, 1
- L-lysine biosynthesis V: 1, 1
- Drug metabolism - other enzymes: 1, 1
- C5-Branched dibasic acid metabolism: 1, 1
- sedoheptulose bisphosphate bypass: 1, 3
- pentose phosphate pathway (oxidative branch) I: 1, 1
- superpathway of pentose and pentitol degradation: 1, 2
- L-leucine degradation I: 1, 0
- Valine, leucine and isoleucine biosynthesis: 1, 0
- enterobacterial common antigen biosynthesis: 1, 0
- L-isoleucine degradation I: 1, 0

Biomass reaction GramPositiveBiomass auto biomass: 41.2914 ATP + 0.00793966 NAD + 0.00793966 NADP + 0.00793966 CoA + 0.00793966 FAD + 0.00793966 Pyridoxal phosphate + 0.00793966 S-Adenosyl-L-methionine + 0.261005 L-Glutamate + 0.00793966 Heme + 0.00793966 Mn2+ + 0.409331 Glycine + 0.00793966 Zn2+ + 0.267561 L-Alanine + 0.0424026 GTP + 0.323695 L-Lysine + 0.148326 L-Aspartate + 0.00793966 GSH + 0.00793966 Sulfate + 0.193398 L-Arginine + 0.0261242 CTP + 0.261005 L-Glutamine + 0.216753 L-Serine + 0.00793966 TPP + 0.00793966 Cu2+ + 0.113498 L-Methionine + 0.0282247 UTP + 0.00793966 Ca2+ + 0.0544956 L-Tryptophan + 0.176189 L-Phenylalanine + 41.257 H+ + 0.11104 L-Tyrosine + 0.056954 L-Cysteine + 0.00793966 Tetrahydrofolate + 0.00793966 Cl- + 0.34746 L-Leucine + 0.0169164 dATP + 0.00793966 Putrescine + 0.0819482 L-Histidine + 0.161028 L-Proline + 0.148326 L-Asparagine + 0.00793966 Co2+ + 0.307716 L-Valine + 0.186842 L-Threonine + 0.00793966 Calomide + 0.00793966 10-Formyltetrahydrofolate + 0.00793966 K+ + 0.00793966 Riboflavin + 0.00996061 dGTP + 0.00793966 Mg + 0.00793966 Spermidine + 0.270429 L-Isoleucine + 0.00793966 5-Methyltetrahydrofolate + 0.00996061 dCTP + 0.0169164 TTP + 0.00793966 Siroheme + 0.00180606 Bactoprenyl diphosphate + 0.00793966 Fe2+ + 0.00793966 fe3 + 0.00180606 tcam + 0.00793966 ACP + 0.00793966 2-Demethylmenaquinone 8 + 0.00793966 Menaquinone 8 + 0.00858713 phosphatidylethanolamine dioctadecanoyl + 0.00858713 Phosphatidylglycerol dioctadecanoyl + 0.00793966 Ubiquinone-8 + 0.00180606 Peptidoglycan polymer (n subunits) + 0.00180606 glycerol teichoic acid (n=45), linked, unsubstituted + 0.00180606 glycerol teichoic acid (n=45), linked, D-ala substituted + 0.00180606 glycerol teichoic acid (n=45), linked, glucose substituted + 0.00858713 Diisoheptadecanoylphosphatidylethanolamine + 0.00858713 Dianteisoheptadecanoylphosphatidylethanolamine + 0.00858713 Diisoheptadecanoylphosphatidylglycerol + 0.00858713 Dianteisoheptadecanoylphosphatidylglycerol + 0.00180606 Stearoyllipoteichoic acid (n=24), linked, unsubstituted + 0.00180606 Isoheptadecanoyllipoteichoic acid (n=24), linked, unsubstituted + 0.00180606 Anteisoheptadecanoyllipoteichoic acid (n=24), linked, unsubstituted + 0.00180606 Stearoyllipoteichoic acid (n=24), linked, glucose substituted + 0.00180606 Isoheptadecanoyllipoteichoic acid (n=24), linked, glucose substituted + 0.00180606 Anteisoheptadecanoyllipoteichoic acid (n=24), linked, glucose substituted + 0.00180606 Stearoyllipoteichoic acid (n=24), linked, N-acetyl-D-glucosamine + 0.00180606 Isoheptadecanoyllipoteichoic acid (n=24), linked, N-acetyl-D-glucosamine + 0.00180606 Anteisoheptadecanoyllipoteichoic acid (n=24), linked, N-acetyl-D-glucosamine + 0.00180606 Stearoyllipoteichoic acid (n=24), linked, D-alanine substituted + 0.00180606 Isoheptadecanoyllipoteichoic acid (n=24), linked, D-alanine substituted + 0.00180606 Anteisoheptadecanoyllipoteichoic acid (n=24), linked, D-alanine substituted + 0.00858713 Stearoylcardiolipin (B. subtilis) + 0.00858713 Isoheptadecanoylcardiolipin (B. subtilis) + 0.00858713 Anteisoheptadecanoylcardiolipin (B. subtilis) + Protein biosynthesis + DNA replication + RNA transcription => 45.354 H2O + 41.257 ADP + 41.2491 Phosphate + 0.1849 PPi + 0.00793966 Dimethylbenzimidazole + 0.00793966 Cobinamide + Biomass + 0.00793966 apo-ACP + 0.00722423 Peptidoglycan polymer (n-1 subunits)